One subsystem of 1950876.0 (lanl/friendlyNets), a genome-scale metabolic model of Clostridiales bacterium UBA4224: 15 reactions and 15 genes.
The model file names no subsystems; reactions are grouped by the subsystem or pathway that their identifiers have in BiGG, VMH, KEGG or MetaCyc, so a group may be only a fragment of its pathway.

1. acetyl-CoA:L-serine O-acetyltransferase, EC 2.3.1.30
   Acetyl-CoA + L-Serine -> CoA + O-Acetyl-L-serine  (cytosol)
   Genes: MCX7951496.1

2. O3-acetyl-L-serine:hydrogen-sulfide 2-amino-2-carboxyethyltransferase, EC 2.5.1.47, 2.5.1.65
   H2S + O-Acetyl-L-serine -> Acetate + L-Cysteine  (cytosol)
   Genes: MCX7951497.1

3. L-Cysteine hydrogen-sulfide-lyase (deaminating; pyruvate-forming), EC 4.1.99.1, 4.4.1.1, 4.4.1.28
   H2O + L-Cysteine -> NH3 + Pyruvate + H+ + H2S  (cytosol)
   Genes: MCX7950392.1

4. O4-succinyl-L-homoserine:hydrogen sulfide S-(3-amino-3-carboxypropyl)transferase, EC 2.5.1.-, 2.5.1.48
   O-Succinyl-L-homoserine + H2S -> Succinate + Homocysteine  (cytosol)
   Genes: MCX7950463.1

5. O-Succinyl-L-homoserine succinate-lyase (adding cysteine), EC 2.5.1.48, 4.2.99.9
   L-Cysteine + O-Succinyl-L-homoserine <-> Succinate + H+ + (2R)-2-azaniumyl-4-{[(2R)-2-azaniumyl-2-carboxylatoethyl]sulfanyl}butanoate  (cytosol)
   Genes: MCX7950463.1

6. 5-Methyltetrahydrofolate:L-homocysteine S-methyltransferase, EC 2.1.1.13
   Homocysteine + 5-Methyltetrahydrofolate <-> L-Methionine + Tetrahydrofolate  (cytosol)
   Genes: MCX7950718.1 or MCX7950467.1 or MCX7950466.1

7. L-methionine methanethiol-lyase (deaminating;2-oxobutanoate-forming), EC 4.4.1.11
   H2O + L-Methionine <-> MTTL + NH3 + 2-Oxobutyrate  (cytosol)
   Genes: MCX7950893.1

8. ATP:L-methionine S-adenosyltransferase, EC 2.5.1.6
   H2O + ATP + L-Methionine -> Phosphate + PPi + S-Adenosyl-L-methionine + H+  (cytosol)

9. S-Adenosyl-L-methionine:DNA (cytosine-5-)-methyltransferase, EC 2.1.1.37
   DNA cytosine + S-Adenosyl-L-methionine -> DNA 5-methylcytosine + S-Adenosyl-homocysteine + H+  (cytosol)
   Genes: MCX7950391.1

10. S-adenosyl-L-methionine carboxy-lyase [(5-deoxy-5-adenosyl)(3-aminopropyl)methylsulfonium-forming], EC 4.1.1.50
   S-Adenosyl-L-methionine + H+ -> CO2 + S-Adenosylmethioninamine  (cytosol)
   Genes: MCX7950984.1

11. S-Adenosylmethioninamine:putrescine 3-aminopropyltransferase, EC 2.5.1.16
   S-Adenosylmethioninamine + Putrescine -> 5-Methylthioadenosine + H+ + Spermidine  (cytosol)
   Genes: MCX7950728.1

12. O-acetyl-L-homoserine:hydrogen sulfide S-(3-amino-3-carboxypropyl)transferase, EC 2.5.1.49, 4.2.99.10
   H2S + O-Acetyl-L-homoserine -> Acetate + Homocysteine  (cytosol)
   Genes: MCX7950463.1

13. L-Cysteine:2-oxoglutarate aminotransferase, EC 2.6.1.1, 2.6.1.3
   2-Oxoglutarate + L-Cysteine <-> Mercaptopyruvate + L-Glutamate  (cytosol)
   Genes: MCX7951866.1 or MCX7951776.1 or MCX7951822.1

14. O-acetyl-L-homoserine acetate-lyase (L-homocysteine forming)
   O-Acetyl-L-homoserine + H2S2O3 + trdrd -> Acetate + H+ + Sulfite + Homocysteine + trdox  (cytosol)
   Genes: MCX7950463.1

15. Succinyl-CoA:L-homoserine O-succinyltransferase, EC 2.3.1.46
   L-Homoserine + Succinyl-CoA -> CoA + O-Succinyl-L-homoserine  (cytosol)
   Genes: MCX7950464.1

Genes: MCX7951496.1, MCX7951497.1, MCX7950463.1, MCX7950392.1, MCX7951866.1, MCX7951776.1, MCX7951822.1, MCX7950893.1, MCX7950391.1, MCX7950718.1, MCX7950467.1, MCX7950466.1, MCX7950728.1, MCX7950464.1, MCX7950984.1

Subsystem: Cysteine and methionine metabolism